One subsystem of E. coli iJR904 (bioasp/meneco-pp), a genome-scale metabolic model of an organism or community that the file does not name: 10 reactions.
The model file names no subsystems; reactions are grouped by the subsystem or pathway that their identifiers have in BiGG, VMH, KEGG or MetaCyc, so a group may be only a fragment of its pathway.

1. Homocysteine Methyltransferase, EC 2.1.1.10
   hcys-L + S-Methyl-L-methionine → H+ + 2 met-L  (cytosol)

2. Methionine adenosyltransferase, EC 2.5.1.6
   ATP C10H12N5O13P3 + H2O + met-L → Diphosphate + Phosphate + S-Adenosyl-L-methionine  (cytosol)

3. Homocysteine S-methyltransferase, EC 2.1.1, 2.1.1.10
   S-Adenosyl-L-methionine + hcys-L → H+ + met-L + S-Adenosyl-L-homocysteine  (cytosol)

4. S-adenosylhomocysteine nucleosidase, EC 3.2.2.9
   S-Adenosyl-L-homocysteine + H2O → S-Ribosyl-L-homocysteine + Adenine  (cytosol)

5. Methionine oxidation (spontaneous)
   Hydrogen peroxide + met-L → metsox-S-L + H2O  (cytosol)

6. L-methionine-S-oxide reductase, EC 1.8.4.13, 1.8.4.14
   metsox-S-L + Reduced thioredoxin → H2O + Oxidized thioredoxin + met-L  (cytosol)

7. Methionine oxidation 2 (spontaneous)
   Hydrogen peroxide + met-L → metsox-R-L + H2O  (cytosol)

8. L-methionine-R-sulfoxide reductase, EC 1.8.4.14
   metsox-R-L + Reduced thioredoxin → H2O + Oxidized thioredoxin + met-L  (cytosol)

9. Homoserine O-succinyltransferase, EC 2.3.1.46
   hom-L + Succinyl-CoA → O-Succinyl-L-homoserine + CoA  (cytosol)

10. Methionine synthase, EC 2.1.1.13
   5-Methyltetrahydrofolate + hcys-L → H+ + 5,6,7,8-Tetrahydrofolate + met-L  (cytosol)

Subsystem: Methionine Metabolism